P1_H11 (Mvgnu/glyclact): Alternate Carbon and Nitrogen source, Amines and Polyamines Metabolism
Organism: an organism or community that the file does not name
9 reactions and 6 genes.
The model file names no subsystems; reactions are grouped by the subsystem or pathway that their identifiers have in BiGG, VMH, KEGG or MetaCyc, so a group may be only a fragment of its pathway.

reaction | equation | compartment | EC | gene rule | PMID
BETALDHy: Betaine-aldehyde dehydrogenase | Betaine aldehyde + H2O + NADP+ -> Glycine betaine + 2 H+ + NADPH | cytosol | 1.2.1.8 | NHGGOKFI_01124 | -
GBDM: Glycine betaine demethylase | Glycine betaine + H2O + O2 -> N,N-Dimethylglycine + Formaldehyde + Hydrogen peroxide | cytosol | - | - | -
DMGDH2: Dimethylglycine dehydrogenase | N,N-Dimethylglycine + H2O + NAD+ <-> Formaldehyde + H+ + NADH + Sarcosine | cytosol | - | NHGGOKFI_00817 | -
CHOLSH: CHOLINE-SULFATASE-RXN | Choline sulfate + H2O -> Choline + H+ + Sulfate | cytosol | 3.1.6.6 | NHGGOKFI_02600 | -
CREAT: Creatinase | Creatine cytosol + H2O -> Sarcosine + Urea | cytosol | - | - | -
CRNDH: Carnitine 3 dehydrogenase | L-Carnitine + NAD+ -> 3 dehydrocarnitine + H+ + NADH | cytosol | - | - | -
OCOAT4: 3 oxoacid CoA transferase  Succinyl CoA dehydrocarnitine | 3 dehydrocarnitine + Succinyl-CoA -> 3 dehydrocarnitine coenzyme A + Succinate | cytosol | - | NHGGOKFI_00513 and NHGGOKFI_00514 | -
GLYBACT1r: Glycine betaine CoA C acetyltransferase | CoA + 3 dehydrocarnitine coenzyme A <-> Acetyl-CoA + Glycine betaine coenzyme A | cytosol | - | NHGGOKFI_03160 | -
GLYBCOAT: Glycine betaine CoA thioesterase | Glycine betaine coenzyme A + H2O -> CoA + Glycine betaine + H+ | cytosol | - | - | -

Genes: NHGGOKFI_01124, NHGGOKFI_02600, NHGGOKFI_00817, NHGGOKFI_03160, NHGGOKFI_00513, NHGGOKFI_00514